1305849.3 (emmamglass/Bacterial_Pathogens_GENRE_Database): Selenocompound metabolism
Organism: Enterococcus faecium Aus0085
8 reactions and 25 genes.
The model file names no subsystems; reactions are grouped by the subsystem or pathway that their identifiers have in BiGG, VMH, KEGG or MetaCyc, so a group may be only a fragment of its pathway.
Identifiers like efc:EFAU004_00562 are KEGG genes, often of other species, which seem to stand in for this genome's matching genes.

1. CHLREDRAFT_179884 aminotransferase-like protein [SP:A8JGE3_CHLRE] (rxn34306_c), EC 4.4.1.16
   Selenocysteine + AH2 <-> Selenide + A + L-Alanine  (cytosol)
   Genes: cuj:CUL131002_1183c or efc:EFAU004_00562 or efau:EFAU085_p1037 or rvi:RVIR1_05940

2. Hydrogen selenide:NADP+ oxidoreductase (rxn32752_c), EC 1.8.1.-, 1.8.1.9
   Selenite + 3 NADPH + 4 H+ <-> 3 H2O + 3 NADP + Selenide  (cytosol)
   Genes: ncb:C0V82_10055 or sphz:E3D81_00260 or tfa:BW733_11380 or tum:CBW65_01530 or taci:TDSAC_0959 or emt:CPZ25_015905 or efau:EFAU085_02020

3. ATP:selenate adenylyltransferase (rxn23129_c), EC 2.7.7.4
   Selenate + ATP <-> PPi + Adenylylselenate  (cytosol)
   Genes: gak:X907_0578 or rpe:RPE_1761 or rpd:RPD_1153 or fer:FNB15_04195 or nmv:NITMOv2_0338 or pmob:HG718_01310

4. Selenocystathionine L-homocysteine-lyase (deaminating) (rxn03379_c), EC 4.4.1.8
   Selenocystathionine + H2O <-> Selenohomocysteine + NH3 + Pyruvate  (cytosol)
   Genes: efc:EFAU004_02223 or efc:EFAU004_00463 or tta:Theth_1508

5. 5-methyltetrahydropteroyltri-L-glutamate:L-selenohomocysteine Se-methyltransferase (rxn16206_c), EC 2.1.1.13, 2.1.1.14
   5-Methyltetrahydropteroyltri-L-glutamate + Selenohomocysteine <-> Selenomethionine + Tetrahydropteroyltri-L-glutamate  (cytosol)
   Genes: eft:M395_05975 or efc:EFAU004_00689 or daa:AKL17_2636

6. Selenomethionine methanethiol-lyase (deaminating) (rxn03263_c), EC 4.4.1.1, 4.4.1.11
   Selenomethionine + H2O <-> Methaneselenol + NH3 + 2-Oxobutyrate  (cytosol)
   Genes: cbi:CLJ_B0032

7. methaneselenol:NADP+ oxidoreductase (rxn16213_c), EC 1.8.1.9
   Methylselenic acid + 2 NADPH + 3 H+ <-> Methaneselenol + 2 H2O + 2 NADP  (cytosol)
   Genes: ncb:C0V82_10055 or sphz:E3D81_00260 or tfa:BW733_11380 or tum:CBW65_01530 or taci:TDSAC_0959 or emt:CPZ25_015905 or efau:EFAU085_02020

8. Selenomethionine:tRNAMet ligase (AMP-forming) (rxn06781_c), EC 6.1.1.10
   ATP + 2 H+ + Selenomethionine + tRNA(Met) <-> Selenomethionyl-tRNA(Met) + PPi + AMP  (cytosol)
   Genes: efc:EFAU004_02273